Lipopolysaccharide Biosynthesis / Recycling in Escherichia coli str. K-12 substr. MG1655
Subsystem of gln_o2 (SBRG/MetPath), a genome-scale metabolic model of Escherichia coli str. K-12 substr. MG1655. It holds 71 reactions and 56 genes.

1. Enterobacterial common antigen transferase (flippase, cytoplasm to periplasm) (ECAtpp)
   Undecaprenyl-diphospho N-acetylglucosamine-N-acetylmannosaminuronate-N-acetamido-4,6-dideoxy-D-galactose [cytosol] → Undecaprenyl-diphospho N-acetylglucosamine-N-acetylmannosaminuronate-N-acetamido-4,6-dideoxy-D-galactose [periplasm]
   Genes: wzxE [b3792]

2. Enterobacterial common antigen polymerase (periplasm) (ECAP1pp)
   2 Undecaprenyl-diphospho N-acetylglucosamine-N-acetylmannosaminuronate-N-acetamido-4,6-dideoxy-D-galactose → (enterobacterial common antigen)x2 undecaprenyl-diphosphate + H+ + Undecaprenyl diphosphate  (periplasm)
   Genes: wzyE [b3793] and wzzE [b3785]

3. Enterobacterial common antigen polymerase (periplasm) (ECAP2pp)
   (enterobacterial common antigen)x2 undecaprenyl-diphosphate + Undecaprenyl-diphospho N-acetylglucosamine-N-acetylmannosaminuronate-N-acetamido-4,6-dideoxy-D-galactose → (enterobacterial common antigen)x3 undecaprenyl-diphosphate + H+ + Undecaprenyl diphosphate  (periplasm)
   Genes: wzyE [b3793] and wzzE [b3785]

4. Enterobacterial common antigen polymerase (periplasm) (ECAP3pp)
   (enterobacterial common antigen)x3 undecaprenyl-diphosphate + Undecaprenyl-diphospho N-acetylglucosamine-N-acetylmannosaminuronate-N-acetamido-4,6-dideoxy-D-galactose → (enterobacterial common antigen)x4 undecaprenyl-diphosphate + H+ + Undecaprenyl diphosphate  (periplasm)
   Genes: wzyE [b3793] and wzzE [b3785]

5. Enterobacterial common antigen (x4) O-antigen ligase (periplasm) (ECA4OALpp)
   Core oligosaccharide lipid A + (enterobacterial common antigen)x4 undecaprenyl-diphosphate → (enterobacterial common antigen)x4 core oligosaccharide lipid A + H+ + Undecaprenyl diphosphate  (periplasm)
   Genes: waaL [b3622]

6. Enterobacterial common antigen (x4) core oligosaccharide lipid A transport via ABC system (periplasm to extracellular) (ECA4COLIPAabctex)
   ATP [cytosol] + H2O [cytosol] + (enterobacterial common antigen)x4 core oligosaccharide lipid A [periplasm] → ADP [cytosol] + H+ [cytosol] + Phosphate [cytosol] + (enterobacterial common antigen)x4 core oligosaccharide lipid A [extracellular space]
   Genes: lptA [b3200] and lptB [b3201] and lptC [b3199] and lptF [b4261] and lptG [b4262]

7. Lipid A core kinase (periplasm) (COLIPAKpp)
   Core oligosaccharide lipid A + Undecaprenyl diphosphate → Core oligosaccharide lipid A diphosphate + Undecaprenyl phosphate  (periplasm)
   Genes: lpxT [b2174]

8. Core oligosaccharide lipid A diphosphate transport via ABC system (periplasm to extracellular) (COLIPAPabctex)
   ATP [cytosol] + H2O [cytosol] + Core oligosaccharide lipid A diphosphate [periplasm] → ADP [cytosol] + H+ [cytosol] + Phosphate [cytosol] + Core oligosaccharide lipid A diphosphate [extracellular space]
   Genes: lptA [b3200] and lptB [b3201] and lptC [b3199] and lptF [b4261] and lptG [b4262]

9. Undecaprenyl phosphate transport (cytoplasm to periplasm) (UDCPPtppi)
   Undecaprenyl phosphate [periplasm] → Undecaprenyl phosphate [cytosol]

10. Undecaprenyl phosphate-L-Ara4FN transferase (UPLA4FNT)
   Undecaprenyl phosphate + Uridine 5''-diphospho-{beta}-4-deoxy-4-formamido-L-arabinose → Undecaprenyl phosphate-4-amino-4-formyl-L-arabinose + UDP  (cytosol)
   Genes: arnC [b2254]

11. Undecaprenyl phosphate-L-Ara4FN formylase (UPLA4FNF)
   H2O + Undecaprenyl phosphate-4-amino-4-formyl-L-arabinose → Formate + Undecaprenyl phosphate-4-amino-4-deoxy-L-arabinose  (cytosol)
   Genes: arnD [b2256]

12. Transport (cytoplasm to periplasm) (ULA4Ntppi)
   Undecaprenyl phosphate-4-amino-4-deoxy-L-arabinose [cytosol] → Undecaprenyl phosphate-4-amino-4-deoxy-L-arabinose [periplasm]
   Genes: arnE [b4544] and arnF [b2258]

13. 4-amino-4-deoxy-L-arabinotransferase (LPS lipid A modification, periplasmic face of membrane)) (LA4NTpp)
   Core oligosaccharide lipid A + Undecaprenyl phosphate-4-amino-4-deoxy-L-arabinose → 4-Amino-4-deoxy-L-arabinose modified core oligosaccharide lipid A + Undecaprenyl phosphate  (periplasm)
   Genes: arnT [b2257]

14. Arabinose modified core oligosaccharide lipid A transport via ABC system (periplasm to extracellular) (ACOLIPAabctex)
   ATP [cytosol] + H2O [cytosol] + 4-Amino-4-deoxy-L-arabinose modified core oligosaccharide lipid A [periplasm] → ADP [cytosol] + H+ [cytosol] + Phosphate [cytosol] + 4-Amino-4-deoxy-L-arabinose modified core oligosaccharide lipid A [extracellular space]
   Genes: lptA [b3200] and lptB [b3201] and lptC [b3199] and lptF [b4261] and lptG [b4262]

15. KDO(2)-lipid IV A transport via ABC system (periplasm to extracellular) (K2L4Aabctex)
   ATP [cytosol] + H2O [cytosol] + KDO(2)-lipid IV(A) [periplasm] → ADP [cytosol] + H+ [cytosol] + Phosphate [cytosol] + KDO(2)-lipid IV(A) [extracellular space]
   Genes: lptA [b3200] and lptB [b3201] and lptC [b3199] and lptF [b4261] and lptG [b4262]

16. 3-deoxy -D-manno-octulosonic -acid 8-phosphate synthase (KDOPS), EC 2.5.1.55
   D-Arabinose 5-phosphate + H2O + Phosphoenolpyruvate → 3-Deoxy-D-manno-octulosonate 8-phosphate + Phosphate  (cytosol)
   Genes: kdsA [b1215]

17. 3-deoxy-manno-octulosonate-8-phosphatase (KDOPP), EC 3.1.3.45
   H2O + 3-Deoxy-D-manno-octulosonate 8-phosphate → 3-Deoxy-D-manno-2-octulosonate + Phosphate  (cytosol)
   Genes: kdsC [b3198]

18. 3-deoxy-manno-octulosonate cytidylyltransferase (KDOCT2), EC 2.7.7.38
   CTP + 3-Deoxy-D-manno-2-octulosonate → CMP-3-deoxy-D-manno-octulosonate + Diphosphate  (cytosol)
   Genes: kdsB [b0918]

19. 3-deoxy-D-manno-octulosonic acid transferase (MOAT), EC 2.4.99.12
   CMP-3-deoxy-D-manno-octulosonate + 2,3,2'3'-Tetrakis(beta-hydroxymyristoyl)-D-glucosaminyl-1,6-beta-D-glucosamine 1,4'-bisphosphate → CMP + H+ + KDO-lipid IV(A)  (cytosol)
   Genes: waaA [b3633]

20. 3-deoxy-D-manno-octulosonic acid transferase (MOAT2), EC 2.4.99.13
   CMP-3-deoxy-D-manno-octulosonate + KDO-lipid IV(A) → CMP + H+ + KDO(2)-lipid IV(A)  (cytosol)
   Genes: waaA [b3633]

21. Endotoxin Synthesis (lauroyl transferase) (EDTXS1), EC 2.3.1.241
   Dodecanoyl-ACP (n-C12:0ACP) + KDO(2)-lipid IV(A) → Acyl carrier protein + KDO(2)-lipid IV(A) with laurate  (cytosol)
   Genes: lpxL [b1054]

22. UDP-N-acetylglucosamine acyltransferase (UAGAAT), EC 2.3.1.129
   (R)-3-Hydroxytetradecanoyl-[acyl-carrier protein] + UDP-N-acetyl-D-glucosamine ⇌ Acyl carrier protein + UDP-3-O-(3-hydroxytetradecanoyl)-N-acetylglucosamine  (cytosol)
   Genes: acpP [b1094] and lpxA [b0181]

23. UDP-3-O-acetylglucosamine deacetylase (UHGADA), EC 3.5.1.108
   H2O + UDP-3-O-(3-hydroxytetradecanoyl)-N-acetylglucosamine → Acetate + UDP-3-O-(3-hydroxytetradecanoyl)-D-glucosamine  (cytosol)
   Genes: lpxC [b0096]

24. UDP-3-O-(3-hydroxymyristoyl)glucosamine acyltransferase (U23GAAT), EC 2.3.1.191
   (R)-3-Hydroxytetradecanoyl-[acyl-carrier protein] + UDP-3-O-(3-hydroxytetradecanoyl)-D-glucosamine → Acyl carrier protein + H+ + UDP-2,3-bis(3-hydroxytetradecanoyl)glucosamine  (cytosol)
   Genes: lpxD [b0179]

25. Lipid A disaccaride synthase (LPADSS), EC 2.4.1.182
   2,3-Bis(3-hydroxytetradecanoyl)-beta-D-glucosaminyl 1-phosphate + UDP-2,3-bis(3-hydroxytetradecanoyl)glucosamine → H+ + Lipid A Disaccharide + UDP  (cytosol)
   Genes: lpxB [b0182]

26. Tetraacyldisaccharide 4'kinase (TDSK), EC 2.7.1.130
   ATP + Lipid A Disaccharide → ADP + H+ + 2,3,2'3'-Tetrakis(beta-hydroxymyristoyl)-D-glucosaminyl-1,6-beta-D-glucosamine 1,4'-bisphosphate  (cytosol)
   Genes: lpxK [b0915]

27. UDP-sugar hydrolase (USHD), EC 3.6.1.54
   H2O + UDP-2,3-bis(3-hydroxytetradecanoyl)glucosamine → 2 H+ + 2,3-Bis(3-hydroxytetradecanoyl)-beta-D-glucosaminyl 1-phosphate + UMP  (cytosol)
   Genes: lpxH [b0524]

28. Endotoxin Synthesis (myristoyl transferase) (EDTXS2), EC 2.3.1.243
   KDO(2)-lipid IV(A) with laurate + Myristoyl-ACP (n-C14:0ACP) → Acyl carrier protein + KDO(2)-lipid (A)  (cytosol)
   Genes: lpxM [b1855]

29. Heptosyltransferase I (LPS core synthesis) (HEPT1), EC 2.4
   ADP-L-glycero-D-manno-heptose + KDO(2)-lipid (A) → ADP + H+ + Heptosyl-kdo2-lipidA  (cytosol)
   Genes: waaC [b3621]

30. Heptosyltransferase II (LPS core synthesis) (HEPT2), EC 2
   ADP-L-glycero-D-manno-heptose + Heptosyl-kdo2-lipidA → ADP + H+ + Heptosyl-heptosyl-kdo2-lipidA  (cytosol)
   Genes: waaF [b3620]

31. LPS heptose kinase I (LPS core synthesis) (HEPK1)
   ATP + Heptosyl-heptosyl-kdo2-lipidA → ADP + H+ + Phospho-heptosyl-heptosyl-kdo2-lipidA  (cytosol)
   Genes: waaP [b3630]

32. Heptosyltransferase III (LPS core synthesis) (HEPT3)
   ADP-L-glycero-D-manno-heptose + Phospho-heptosyl-heptosyl-kdo2-lipidA → ADP + H+ + Heptosyl-phospho-heptosyl-heptosyl-kdo2-lipidA  (cytosol)
   Genes: waaQ [b3632]

33. LPS heptose kinase II (LPS core synthesis) (HEPK2)
   ATP + Heptosyl-phospho-heptosyl-heptosyl-kdo2-lipidA → ADP + H+ + Phospho-heptosyl-phospho-heptosyl-heptosyl-kdo2-lipidA  (cytosol)
   Genes: waaY [b3625]

34. 3-deoxy-D-manno-octulosonic acid transferase III (LPS core biosynthesis) (MOAT3C)
   CMP-3-deoxy-D-manno-octulosonate + Phospho-heptosyl-phospho-heptosyl-heptosyl-kdo2-lipidA → CMP + H+ + Kdo-phospho-heptosyl-phospho-heptosyl-heptosyl-kdo2-lipidA  (cytosol)
   Genes: waaZ [b3624]

35. Rhamnosyltransferase I (LPS core biosynthesis) (RHAT1)
   DTDP-L-rhamnose + Kdo-phospho-heptosyl-phospho-heptosyl-heptosyl-kdo2-lipidA → DTDP + H+ + Inner core oligosaccharide lipid A (E coli)  (cytosol)
   Genes: waaS [b3629]

36. Glucosyltransferase I (LPS core synthesis) (GLCTR1)
   Inner core oligosaccharide lipid A (E coli) + UDPglucose → Glucosyl-inner core oligosaccharide lipid A + H+ + UDP  (cytosol)
   Genes: waaG [b3631]

37. Galactosyltransferase I (LPS core synthesis) (GALT1)
   Glucosyl-inner core oligosaccharide lipid A + UDPglucose → Galactosyl-glucosyl-inner core oligosaccharide lipid A + H+ + UDP  (cytosol)
   Genes: waaB [b3628]

38. Glucosyltransferase II (LPS core synthesis) (GLCTR2)
   Galactosyl-glucosyl-inner core oligosaccharide lipid A + UDPglucose → Glucosyl-galactosyl-glucosyl-inner core oligosaccharide lipid A + H+ + UDP  (cytosol)
   Genes: waaO [b3627]

39. Glucosyltransferase III (LPS core synthesis) (GLCTR3)
   Glucosyl-galactosyl-glucosyl-inner core oligosaccharide lipid A + UDPglucose → Glucosyl-glucosyl-galactosyl-glucosyl-inner core oligosaccharide lipid A + H+ + UDP  (cytosol)
   Genes: waaJ [b3626]

40. Heptosyltransferase IV (LPS core synthesis) (HEPT4), EC 2.4.1.56
   ADP-L-glycero-D-manno-heptose + Glucosyl-glucosyl-galactosyl-glucosyl-inner core oligosaccharide lipid A → ADP + Core oligosaccharide lipid A + H+  (cytosol)
   Genes: waaU [b3623]

41. Core oligosaccharide lipid A transport via ABC system (periplasm) (COLIPAabcpp)
   ATP [cytosol] + Core oligosaccharide lipid A [cytosol] + H2O [cytosol] → ADP [cytosol] + H+ [cytosol] + Phosphate [cytosol] + Core oligosaccharide lipid A [periplasm]
   Genes: msbA [b0914]

42. Core oligosaccharide lipid A transport via ABC system (periplasm to extracellular) (COLIPAabctex)
   ATP [cytosol] + H2O [cytosol] + Core oligosaccharide lipid A [periplasm] → ADP [cytosol] + H+ [cytosol] + Phosphate [cytosol] + Core oligosaccharide lipid A [extracellular space]
   Genes: lptA [b3200] and lptB [b3201] and lptC [b3199] and lptF [b4261] and lptG [b4262]

43. Core oligosaccharide lipid A:hexadecanoate transferase (n-C16:0) (extracellular membrane) (LIPAHT2ex)
   Core oligosaccharide lipid A + H+ + Hexadecanoate (n-C16:0) → H2O + Hepta-acylated core oligosaccharide lipid A (E. coli)  (extracellular space)
   Genes: pagP [b0622]

44. O16 anitgen (x4) ligase (periplasm) (O16A4Lpp)
   Core oligosaccharide lipid A + (O16 antigen)x4 undecaprenyl diphosphate → H+ + (O16 antigen)x4 core oligosaccharide lipid A + Undecaprenyl diphosphate  (periplasm)
   Genes: waaL [b3622]

45. O16 antigen (x4) core oligosaccharide lipid A transport via ABC system (periplasm to extracellular) (O16A4COLIPAabctex)
   ATP [cytosol] + H2O [cytosol] + (O16 antigen)x4 core oligosaccharide lipid A [periplasm] → ADP [cytosol] + H+ [cytosol] + Phosphate [cytosol] + (O16 antigen)x4 core oligosaccharide lipid A [extracellular space]
   Genes: lptA [b3200] and lptB [b3201] and lptC [b3199] and lptF [b4261] and lptG [b4262]

46. Lipid A transport via ABC system (periplasm) (LIPAabcpp)
   ATP [cytosol] + H2O [cytosol] + KDO(2)-lipid (A) [cytosol] → ADP [cytosol] + H+ [cytosol] + Phosphate [cytosol] + KDO(2)-lipid (A) [periplasm]
   Genes: msbA [b0914]

47. Lipid A transport via ABC system (periplasm to extracellular) (LIPAabctex)
   ATP [cytosol] + H2O [cytosol] + KDO(2)-lipid (A) [periplasm] → ADP [cytosol] + H+ [cytosol] + Phosphate [cytosol] + KDO(2)-lipid (A) [extracellular space]
   Genes: lptA [b3200] and lptB [b3201] and lptC [b3199] and lptF [b4261] and lptG [b4262]

48. Lipid A:hexadecanoate transferase (n-C16:0) (extracellular membrane) (LIPAHTex)
   H+ + Hexadecanoate (n-C16:0) + KDO(2)-lipid (A) → H2O + Hepta-acylated KDO(2)-lipid (A)  (extracellular space)
   Genes: pagP [b0622]

49. Phosphoethanolamine transferase (c-C16:1) (PETNT161pp)
   KDO(2)-lipid (A) + Phosphatidylethanolamine (dihexadec-9enoyl, n-C16:1) → 1,2-Diacyl-sn-glycerol (dihexadec-9-enoyl, n-C16:1) + Phosphoethanolamine KDO(2)-lipid (A)  (periplasm)
   Genes: eptB [b3546]

50. Phosphoethanolamine lipid A transport via ABC system (periplasm to extracellular) (ENLIPAabctex)
   ATP [cytosol] + H2O [cytosol] + Phosphoethanolamine KDO(2)-lipid (A) [periplasm] → ADP [cytosol] + H+ [cytosol] + Phosphate [cytosol] + Phosphoethanolamine KDO(2)-lipid (A) [extracellular space]
   Genes: lptA [b3200] and lptB [b3201] and lptC [b3199] and lptF [b4261] and lptG [b4262]

51. Phosphoethanolamine transferase (c-C16:1) (PETNT181pp)
   KDO(2)-lipid (A) + Phosphatidylethanolamine (dioctadec-11-enoyl, n-C18:1) → 1,2-Diacyl-sn-glycerol (dioctadec-11-enoyl, n-C18:1) + Phosphoethanolamine KDO(2)-lipid (A)  (periplasm)
   Genes: eptB [b3546]

52. Endotoxin Synthesis (palmitoleoyl ACP) (EDTXS3)
   Cis-hexadec-9-enoyl-[acyl-carrier protein] (n-C16:1) + KDO(2)-lipid IV(A) → Acyl carrier protein + KDO(2)-lipid IV(A) with palmitoleoyl  (cytosol)
   Genes: lpxP [b2378]

53. Endotoxin Synthesis (myristoyl transferase) (EDTXS4)
   KDO(2)-lipid IV(A) with palmitoleoyl + Myristoyl-ACP (n-C14:0ACP) → Acyl carrier protein + Cold adapted KDO(2)-lipid (A)  (cytosol)
   Genes: lpxM [b1855]

54. Lipid (cold) A transport via ABC system (periplasm) (LIPACabcpp)
   ATP [cytosol] + H2O [cytosol] + Cold adapted KDO(2)-lipid (A) [cytosol] → ADP [cytosol] + H+ [cytosol] + Phosphate [cytosol] + Cold adapted KDO(2)-lipid (A) [periplasm]
   Genes: msbA [b0914]

55. Cold lipid A transport via ABC system (periplasm to extracellular) (CLIPAabctex)
   ATP [cytosol] + H2O [cytosol] + Cold adapted KDO(2)-lipid (A) [periplasm] → ADP [cytosol] + H+ [cytosol] + Phosphate [cytosol] + Cold adapted KDO(2)-lipid (A) [extracellular space]
   Genes: lptA [b3200] and lptB [b3201] and lptC [b3199] and lptF [b4261] and lptG [b4262]

56. Rhamanosyl-N-acetylglucosamyl-undecaprenyl diphosphate O-acetyltransferase (LPS O16 antigen biosynthesis) (O16AT)
   Acetyl-CoA + Rhamanosyl-N-acetylglucosamyl-undecaprenyl diphosphate → O-acetyl-rhamanosyl-N-acetylglucosamyl-undecaprenyl diphosphate + CoA  (cytosol)
   Genes: wbbJ [b2033]

57. Glucosyltransferase I (LPS O16 antigen biosynthesis) (O16GLCT1)
   O-acetyl-rhamanosyl-N-acetylglucosamyl-undecaprenyl diphosphate + UDPglucose → Glucosyl-O-acetyl-rhamanosyl-N-acetylglucosamyl-undecaprenyl diphosphate + H+ + UDP  (cytosol)
   Genes: wbbK [b2032]

58. Galactofuranosyltransferase (LPS O16 antigen biosynthesis) (O16GALFT)
   Glucosyl-O-acetyl-rhamanosyl-N-acetylglucosamyl-undecaprenyl diphosphate + UDP-D-galacto-1,4-furanose → Galactofuranosyl-glucosyl-O-acetyl-rhamanosyl-N-acetylglucosamyl-undecaprenyl diphosphate + H+ + UDP  (cytosol)
   Genes: wbbI [b2034]

59. Glucosyltransferase II (LPS O16 antigen biosynthesis) (O16GLCT2)
   Galactofuranosyl-glucosyl-O-acetyl-rhamanosyl-N-acetylglucosamyl-undecaprenyl diphosphate + UDPglucose → H+ + O16 antigen undecaprenyl diphosphate + UDP  (cytosol)

60. O16 antigen (flippase, cytoplasm to periplasm) (O16AUNDtpp)
   O16 antigen undecaprenyl diphosphate [cytosol] → O16 antigen undecaprenyl diphosphate [periplasm]
   Genes: rfbX [b2037]

61. O16 antigen polymerase (periplasm) (O16AP1pp)
   2 O16 antigen undecaprenyl diphosphate → H+ + (O16 antigen)x2 undecaprenyl diphosphate + Undecaprenyl diphosphate  (periplasm)
   Genes: wbbH [b2035] and wzzB [b2027]

62. O16 antigen polymerase (periplasm) (O16AP2pp)
   (O16 antigen)x2 undecaprenyl diphosphate + O16 antigen undecaprenyl diphosphate → H+ + (O16 antigen)x3 undecaprenyl diphosphate + Undecaprenyl diphosphate  (periplasm)
   Genes: wbbH [b2035] and wzzB [b2027]

63. O16 antigen polymerase (periplasm) (O16AP3pp)
   (O16 antigen)x3 undecaprenyl diphosphate + O16 antigen undecaprenyl diphosphate → H+ + (O16 antigen)x4 undecaprenyl diphosphate + Undecaprenyl diphosphate  (periplasm)
   Genes: wbbH [b2035] and wzzB [b2027]

64. Sedoheptulose 7-phosphate isomerase (S7PI), EC 5.3.1.28
   Sedoheptulose 7-phosphate → D-Glycero-D-manno-heptose 7-phosphate  (cytosol)
   Genes: gmhA [b0222]

65. D-glycero-D-manno-heptose 7-phosphate kinase (GMHEPK)
   ATP + D-Glycero-D-manno-heptose 7-phosphate → ADP + D-Glycero-D-manno-heptose 1,7-bisphosphate + H+  (cytosol)
   Genes: hldE [b3052]

66. D-glycero-D-manno-heptose 1,7-bisphosphate phosphatase (GMHEPPA)
   D-Glycero-D-manno-heptose 1,7-bisphosphate + H2O → D-Glycero-D-manno-heptose 1-phosphate + Phosphate  (cytosol)
   Genes: gmhB [b0200]

67. D-glycero-D-manno-hepose 1-phosphate adenyltransferase (GMHEPAT), EC 2.7.7.70
   ATP + D-Glycero-D-manno-heptose 1-phosphate + H+ → ADP-D-glycero-D-manno-heptose + Diphosphate  (cytosol)
   Genes: hldE [b3052]

68. ADP-D-glycero-D-manno-heptose epimerase (AGMHE), EC 5.1.3.20
   ADP-D-glycero-D-manno-heptose → ADP-L-glycero-D-manno-heptose  (cytosol)
   Genes: rfaD [b3619]

69. UDP-glucuronate C-4'' decarboxylase (UDPGDC), EC 1.1.1.305
   NAD+ + UDP-D-glucuronate → CO2 + NADH + UDP-4-keto-pyranose  (cytosol)
   Genes: arnA [b2255]

70. UDP-4''-ketopentose:UDP-4-amino-4-deoxy-L-arabinose aminotransferase (UDPKAAT), EC 2.6.1.87
   L-Glutamate + UDP-4-keto-pyranose ⇌ 2-Oxoglutarate + Uridine 5''-diphospho-{beta}-4-deoxy-4-amino-L-arabinose  (cytosol)
   Genes: arnB [b2253]

71. UDP-L-Ara4N formyltransferase (ULA4NFT), EC 2.1.2.13
   10-Formyltetrahydrofolate + Uridine 5''-diphospho-{beta}-4-deoxy-4-amino-L-arabinose → H+ + 5,6,7,8-Tetrahydrofolate + Uridine 5''-diphospho-{beta}-4-deoxy-4-formamido-L-arabinose  (cytosol)
   Genes: arnA [b2255]

Genes: lptA, lptB, lptC, lptF, lptG, rfaD, lpxT, msbA, waaL, wzyE, wzzE, wzxE, lpxL, lpxM, lpxP, waaB, waaG, waaO, waaJ, hldE, gmhB, waaP, waaY, waaC, waaF, waaQ, waaU, kdsB, kdsC, kdsA, arnT, pagP, lpxB, waaA, waaZ, wbbH, wzzB, wbbJ, rfbX, wbbI, wbbK, eptB, waaS, gmhA, lpxK, lpxD, acpP, lpxA, arnA, arnB, lpxC, arnE, arnF, arnD, arnC, lpxH